KBase model GCF_000504125.1: Reactions with no subsystem (part 2 of 2)
Organism: Enterococcus mundtii QU 25
235 reactions and 187 genes.

114. 14-methyl-3-oxo-hexa-decanoyl-ACP:NADP+ oxidoreductase (rxn05380_c0), EC 1.1.1.0
   NADPH + H+ + 14-methyl-3-oxo-hexa-decanoyl-ACP <-> NADP + 14-methyl-3-hydroxy-hexa-decanoyl-ACP  (cytosol)
   Genes: EMQU_RS04710 and EMQU_RS00740

115. 14-methyl-3-hydroxy-hexa-decanoyl-ACP hydro-lyase (rxn05381_c0), EC 4.2.1.0
   14-methyl-3-hydroxy-hexa-decanoyl-ACP -> H2O + 14-methyl-trans-hexa-dec-2-enoyl-ACP  (cytosol)

116. 14-methyl-trans-hexa-dec-2-enoyl-ACP:NAD+ oxidoreductase (A-specific) (rxn05438_c0), EC 1.3.1.0
   NADH + H+ + 14-methyl-trans-hexa-dec-2-enoyl-ACP -> NAD + 14-methyl-hexa-decanoyl-ACP  (cytosol)
   Genes: EMQU_RS06230

117. DNA replication (rxn13783_c0)
   -> DNA replication  (cytosol)
   Genes: EMQU_RS15505 and EMQU_RS07890 and EMQU_RS04890 and EMQU_RS05540 and EMQU_RS05490 and EMQU_RS05260 and EMQU_RS14920 and EMQU_RS05295 and EMQU_RS00030 and EMQU_RS00010 and EMQU_RS15165 and EMQU_RS13395 and EMQU_RS00005 and EMQU_RS07595 and EMQU_RS05300 and EMQU_RS05365 and EMQU_RS08230 and EMQU_RS00025 and EMQU_RS05535 and EMQU_RS03560 and EMQU_RS00040 and EMQU_RS07895 and EMQU_RS02120 and EMQU_RS05955 and EMQU_RS03585 and EMQU_RS00660

118. aminopeptidase (rxn12637_c0), EC 3.4.13.18
   H2O + gly-asp-L <-> Glycine + L-Aspartate  (cytosol)
   Genes: EMQU_RS04330 or EMQU_RS04070 or EMQU_RS03195

119. Gly-Phe aminopeptidase (rxn12846_c0), EC 3.4.11.2
   H2O + Gly-Phe <-> Glycine + L-Phenylalanine  (cytosol)
   Genes: EMQU_RS04330 or EMQU_RS04070 or EMQU_RS03195

120. aminopeptidase (rxn12641_c0), EC 3.4.13.18
   H2O + L-alanylglycine <-> Glycine + L-Alanine  (cytosol)
   Genes: EMQU_RS04330 or EMQU_RS04070 or EMQU_RS03195

121. Gly-Try aminopeptidase (rxn12847_c0), EC 3.4.11.2
   H2O + Gly-Tyr <-> Glycine + L-Tyrosine  (cytosol)
   Genes: EMQU_RS04330 or EMQU_RS04070 or EMQU_RS03195

122. aminopeptidase (rxn12646_c0), EC 3.4.13.18
   H2O + Gly-Gln <-> Glycine + L-Glutamine  (cytosol)
   Genes: EMQU_RS04330 or EMQU_RS04070 or EMQU_RS03195

123. Gly-Cys aminopeptidase (rxn12844_c0), EC 3.4.11.2
   H2O + Gly-Cys <-> Glycine + L-Cysteine  (cytosol)
   Genes: EMQU_RS04330 or EMQU_RS04070 or EMQU_RS03195

124. methionyl aminopeptidase (rxn12634_c0)
   H2O + gly-glu-L <-> L-Glutamate + Glycine  (cytosol)
   Genes: EMQU_RS04330 or EMQU_RS04070 or EMQU_RS03195

125. 10-Formyltetrahydrofolate:L-glutamate ligase (ADP-forming) (rxn01210_c0), EC 6.3.2.12, 6.3.2.17
   ATP + L-Glutamate + 10-Formyltetrahydrofolate -> ADP + Phosphate + H+ + 10-Formyl-THF-L-glutamate  (cytosol)
   Genes: EMQU_RS03425

126. methionyl aminopeptidase (rxn12640_c0)
   H2O + ala-L-glu-L <-> L-Glutamate + L-Alanine  (cytosol)
   Genes: EMQU_RS04330 or EMQU_RS04070 or EMQU_RS03195

127. 4-Hydroxy-L-glutamate:2-oxoglutarate aminotransferase (rxn02339_c0), EC 2.6.1.23
   2-Oxoglutarate + 4-Hydroxy-L-glutamate <-> L-Glutamate + 4-Hydroxy-2-oxoglutarate  (cytosol)
   Genes: EMQU_RS09270 and EMQU_RS10085

128. methionyl aminopeptidase (rxn12644_c0)
   H2O + ala-L-Thr-L <-> L-Alanine + L-Threonine  (cytosol)
   Genes: EMQU_RS04330 or EMQU_RS04070 or EMQU_RS03195

129. aminopeptidase (rxn12639_c0), EC 3.4.13.18
   H2O + Ala-Gln <-> L-Alanine + L-Glutamine  (cytosol)
   Genes: EMQU_RS04330 or EMQU_RS04070 or EMQU_RS03195

130. aminopeptidase (rxn12633_c0), EC 3.4.13.18
   H2O + ala-L-asp-L <-> L-Alanine + L-Aspartate  (cytosol)
   Genes: EMQU_RS04330 or EMQU_RS04070 or EMQU_RS03195

131. aminopeptidase (rxn12642_c0), EC 3.4.13.18
   H2O + Ala-His <-> L-Alanine + L-Histidine  (cytosol)
   Genes: EMQU_RS04330 or EMQU_RS04070 or EMQU_RS03195

132. methionyl aminopeptidase (rxn12636_c0)
   H2O + H+ + met-L-ala-L <-> L-Alanine + L-Methionine  (cytosol)
   Genes: EMQU_RS04330 or EMQU_RS04070 or EMQU_RS03195

133. aminopeptidase (rxn12635_c0), EC 3.4.13.18
   H2O + Gly-Met <-> Glycine + L-Methionine  (cytosol)
   Genes: EMQU_RS04330 or EMQU_RS04070 or EMQU_RS03195

134. Gly-Leu aminopeptidase (rxn12845_c0), EC 3.4.11.2
   H2O + Gly-Leu <-> Glycine + L-Leucine  (cytosol)
   Genes: EMQU_RS04330 or EMQU_RS04070 or EMQU_RS03195

135. methionyl aminopeptidase (rxn12645_c0)
   H2O + gly-asn-L <-> Glycine + L-Asparagine  (cytosol)
   Genes: EMQU_RS04330 or EMQU_RS04070 or EMQU_RS03195

136. para-aminobenzoate synthetase component II (rxn11258_c0)
   L-Glutamine + Chorismate -> Pyruvate + L-Glutamate + H+ + ABEE  (cytosol)

137. pyruvate ferredoxin oxidoreductase (rxn05938_c0), EC 1.2.7.1
   CO2 + Acetyl-CoA + H+ + Reducedferredoxin <-> CoA + Pyruvate + Oxidizedferredoxin  (cytosol)
   Genes: EMQU_RS07995

138. 2-Acetolactate pyruvate-lyase (carboxylating) (rxn02185_c0), EC 2.2.1.6
   TPP + ALCTT <-> Pyruvate + 2-Hydroxyethyl-ThPP  (cytosol)
   Genes: EMQU_RS08840

139. (S)-2-Aceto-2-hydroxybutanoate pyruvate-lyase (carboxylating) (rxn03194_c0), EC 2.2.1.6
   2-Oxobutyrate + 2-Hydroxyethyl-ThPP -> TPP + 2-Aceto-2-hydroxybutanoate  (cytosol)

140. isopentadecanoyl-lipoteichoic acid synthesis (n=24), linked, glucose substituted (rxn10304_c0), EC 2.4.1.52
   24 UDP-glucose + Isopentadecanoyllipoteichoic acid (n=24), linked, unsubstituted <-> 24 UDP + Isopentadecanoyllipoteichoic acid (n=24), linked, glucose substituted  (cytosol)
   Genes: EMQU_RS04555

141. myristoyl-lipoteichoic acid synthesis (n=24), unlinked, D-alanine substituted (rxn10317_c0)
   24 ATP + 24 D-Alanine + Myristoyllipoteichoic acid (n=24), linked, unsubstituted -> 24 PPi + 24 AMP + 50 H+ + Myristoyllipoteichoic acid (n=24), linked, D-alanine substituted  (cytosol)
   Genes: EMQU_RS03665

142. 2-Acetolactate carboxy-lyase (rxn02113_c0), EC 4.1.1.5
   H+ + ALCTT -> CO2 + ACTN  (cytosol)
   Genes: EMQU_RS08795

143. NAD kinase (dTTP) (rxn10060_c0), EC 2.7.1.23
   NAD + TTP <-> NADP + H+ + dTDP  (cytosol)
   Genes: EMQU_RS12450

144. palmitoyl-lipoteichoic acid synthesis (n=24), linked, N-acetylglucosamine substituted (rxn10307_c0), EC 2.7.8.-
   24 UDP-N-acetylglucosamine + Palmitoyllipoteichoic acid (n=24), linked, unsubstituted <-> 24 UDP + Palmitoyllipoteichoic acid (n=24), linked, N-acetyl-D-glucosamine  (cytosol)
   Genes: EMQU_RS04340

145. methionyl aminopeptidase (rxn12638_c0)
   H2O + gly-pro-L -> Glycine + L-Proline  (cytosol)
   Genes: EMQU_RS04330 or EMQU_RS04070 or EMQU_RS03195

146. FACOAL150(anteiso) (rxn05248_c0), EC 6.2.1.3
   ATP + CoA + fa4 -> PPi + AMP + fa4coa  (cytosol)
   Genes: EMQU_RS06920

147. anteisopentadecanoyl-lipoteichoic acid synthesis (n=24), linked, N-acetylglucosamine substituted (rxn10314_c0), EC 2.7.8.-
   24 UDP-N-acetylglucosamine + Anteisopentadecanoyllipoteichoic acid (n=24), linked, unsubstituted <-> 24 UDP + Anteisopentadecanoyllipoteichoic acid (n=24), linked, N-acetyl-D-glucosamine  (cytosol)
   Genes: EMQU_RS04340

148. NCAIR synthetase and NCAIR mutase (rxn05229_c0)
   ATP + H2CO3 + AIR -> ADP + Phosphate + H+ + 5'-Phosphoribosyl-4-carboxy-5-aminoimidazole  (cytosol)
   Genes: EMQU_RS05765 and EMQU_RS05760

149. isopentadecanoyl-lipoteichoic acid synthesis (n=24), unlinked, D-alanine substituted (rxn10322_c0)
   24 ATP + 24 D-Alanine + Isopentadecanoyllipoteichoic acid (n=24), linked, unsubstituted -> 24 PPi + 24 AMP + 48 H+ + Isopentadecanoyllipoteichoic acid (n=24), linked, D-alanine substituted  (cytosol)
   Genes: EMQU_RS03665

150. 14-methyl-trans-pentadec-2-enoyl-ACP:NAD+ oxidoreductase (A-specific) (rxn05450_c0), EC 1.3.1.0
   NADH + H+ + 14-methyl-trans-pentadec-2-enoyl-ACP -> NAD + 14-methyl-pentadecanoyl-ACP  (cytosol)
   Genes: EMQU_RS06230

151. Acetyl-CoA:carbon-dioxide ligase (ADP-forming) (rxn06673_c0), EC 6.4.1.2
   Acetyl-CoA + Carboxybiotin-carboxyl-carrier protein -> Malonyl-CoA + Holo-[carboxylase]  (cytosol)
   Genes: EMQU_RS04740 and EMQU_RS04735

152. 10-methyl-trans-undec-2-enoyl-ACP:NAD+ oxidoreductase (A-specific) (rxn05448_c0), EC 1.3.1.0
   NADH + H+ + 10-methyl-trans-undec-2-enoyl-ACP -> NAD + 10-methyl-undecanoyl-ACP  (cytosol)
   Genes: EMQU_RS06230

153. 10-methyl-undecanoyl-ACP:malonyl-[acyl-carrier-protein] C-acyltransferase (decarboxylating) (rxn05425_c0), EC 2.3.1.0
   Malonyl-acyl-carrierprotein- + 10-methyl-undecanoyl-ACP -> CO2 + ACP + 12-methyl-3-oxo-tridecanoyl-ACP  (cytosol)
   Genes: EMQU_RS04715 and EMQU_RS04695

154. 12-methyl-3-oxo-tridecanoyl-ACP:NADP+ oxidoreductase (rxn05426_c0), EC 1.1.1.0
   NADPH + H+ + 12-methyl-3-oxo-tridecanoyl-ACP <-> NADP + 12-methyl-3-hydroxy-tridecanoyl-ACP  (cytosol)
   Genes: EMQU_RS04710 and EMQU_RS00740

155. 6-methyl-trans-hept-2-enoyl-ACP:NAD+ oxidoreductase (A-specific) (rxn05446_c0), EC 1.3.1.0
   NADH + H+ + 6-methyl-trans-hept-2-enoyl-ACP -> NAD + 6-methyl-heptanoyl-ACP  (cytosol)
   Genes: EMQU_RS06230

156. 6-methyl-heptanoyl-ACP:malonyl-[acyl-carrier-protein] C-acyltransferase (decarboxylating) (rxn05417_c0), EC 2.3.1.0
   Malonyl-acyl-carrierprotein- + 6-methyl-heptanoyl-ACP -> CO2 + ACP + 8-methyl-3-oxo-nonanoyl-ACP  (cytosol)
   Genes: EMQU_RS04715 and EMQU_RS04695

157. 8-methyl-3-oxo-nonanoyl-ACP:NADP+ oxidoreductase (rxn05418_c0), EC 1.1.1.0
   NADPH + H+ + 8-methyl-3-oxo-nonanoyl-ACP <-> NADP + 8-methyl-3-hydroxy-nonanoyl-ACP  (cytosol)
   Genes: EMQU_RS04710 and EMQU_RS00740

158. guanylate kinase (GMP:dATP) (rxn09562_c0)
   H+ + dATP + GMP <-> GDP + dADP  (cytosol)
   Genes: EMQU_RS07010 and EMQU_RS13405

159. RNA transcription (rxn13784_c0)
   -> RNA transcription  (cytosol)
   Genes: EMQU_RS13875 and EMQU_RS05265 and EMQU_RS00540 and EMQU_RS15630 and EMQU_RS15280 and EMQU_RS09110 and EMQU_RS13870 and EMQU_RS11775 and EMQU_RS08220 and EMQU_RS11780 and EMQU_RS00655 and EMQU_RS05395 and EMQU_RS14250

160. alpha-N-arabinofuranosidase (rxn09988_c0), EC 3.2.1.55
   2 H2O + Arabinan -> 3 L-Arabinose  (cytosol)
   Genes: EMQU_RS11670 and EMQU_RS11695

161. aldehyde dehydrogenase (aminoacetaldehyde, NAD) (rxn05735_c0)
   H2O + NAD + Aminoacetaldehyde -> NADH + Glycine + 2 H+  (cytosol)
   Genes: EMQU_RS02365

162. isotetradecanoyl-lipoteichoic acid synthesis (n=24), unlinked, D-alanine substituted (rxn10321_c0)
   24 ATP + 24 D-Alanine + Isotetradecanoyllipoteichoic acid (n=24), linked, unsubstituted -> 24 PPi + 24 AMP + 48 H+ + Isotetradecanoyllipoteichoic acid (n=24), linked, D-alanine substituted  (cytosol)
   Genes: EMQU_RS03665

163. aminopeptidase (rxn12643_c0), EC 3.4.13.18
   H2O + Ala-Leu -> L-Alanine + L-Leucine  (cytosol)
   Genes: EMQU_RS04330 or EMQU_RS04070 or EMQU_RS03195

164. myristoyl-lipoteichoic acid synthesis (n=24), linked, glucose substituted (rxn10299_c0), EC 2.4.1.52
   24 UDP-glucose + Myristoyllipoteichoic acid (n=24), linked, unsubstituted <-> 24 UDP + Myristoyllipoteichoic acid (n=24), linked, glucose substituted  (cytosol)
   Genes: EMQU_RS04555

165. FACOAL170(anteiso) (rxn05251_c0), EC 6.2.1.3
   ATP + CoA + fa12 -> PPi + AMP + fa12coa  (cytosol)
   Genes: EMQU_RS06920

166. Protein biosynthesis (rxn13782_c0)
   -> Protein biosynthesis  (cytosol)
   Genes: EMQU_RS07445 and EMQU_RS00035 and EMQU_RS13285 and EMQU_RS12325 and EMQU_RS00405 and EMQU_RS00500 and EMQU_RS00435 and EMQU_RS00420 and EMQU_RS04030 and EMQU_RS09265 and EMQU_RS07440 and EMQU_RS00455 and EMQU_RS12600 and EMQU_RS07875 and EMQU_RS01880 and EMQU_RS09340 and EMQU_RS00470 and EMQU_RS00505 and EMQU_RS00575 and EMQU_RS13575 and EMQU_RS13820 and EMQU_RS00045 and EMQU_RS04845 and EMQU_RS13825 and EMQU_RS07885 and EMQU_RS03420 and EMQU_RS00530 and EMQU_RS04020 and EMQU_RS05960 and EMQU_RS13260 and EMQU_RS00415 and EMQU_RS06165 and EMQU_RS08305 and EMQU_RS00430 and EMQU_RS07880 and EMQU_RS06170 and EMQU_RS03525 and EMQU_RS00440 and EMQU_RS00495 and EMQU_RS03080 and EMQU_RS00755 and EMQU_RS00465 and EMQU_RS13050 and EMQU_RS00385 and EMQU_RS01205 and EMQU_RS00055 and EMQU_RS06520 and EMQU_RS04920 and EMQU_RS00480 and EMQU_RS08270 and EMQU_RS09105 and EMQU_RS00545 and EMQU_RS13385 and EMQU_RS00450 and EMQU_RS12315 and EMQU_RS12595 and EMQU_RS00485 and EMQU_RS14110 and EMQU_RS09335 and EMQU_RS00535 and EMQU_RS00475 and EMQU_RS00425 and EMQU_RS09380 and EMQU_RS04225 and EMQU_RS00460 and EMQU_RS12395 and EMQU_RS00490 and EMQU_RS13565 and EMQU_RS00410 and EMQU_RS06175 and EMQU_RS00525 and EMQU_RS14255 and EMQU_RS09130 and EMQU_RS00445 and EMQU_RS08850 and EMQU_RS00910 and EMQU_RS01210 and EMQU_RS12320 and EMQU_RS00390

167. palmitoyl-lipoteichoic acid synthesis (n=24), unlinked, D-alanine substituted (rxn10316_c0)
   24 ATP + 24 D-Alanine + Palmitoyllipoteichoic acid (n=24), linked, unsubstituted -> 24 PPi + 24 AMP + 48 H+ + Palmitoyllipoteichoic acid (n=24), linked, D-alanine substituted  (cytosol)
   Genes: EMQU_RS03665

168. isohexadecanoyl-lipoteichoic acid synthesis (n=24), unlinked, D-alanine substituted (rxn10324_c0)
   24 ATP + 24 D-Alanine + Isohexadecanoyllipoteichoic acid (n=24), linked, unsubstituted -> 24 PPi + 24 AMP + 48 H+ + Isohexadecanoyllipoteichoic acid (n=24), linked, D-alanine substituted  (cytosol)
   Genes: EMQU_RS03665

169. NADH:hydrogen-peroxide oxidoreductase (rxn00066_c0), EC 1.11.1.1
   NADH + H2O2 + H+ -> 2 H2O + NAD  (cytosol)
   Genes: EMQU_RS01740

170. anteisopentadecanoyl-lipoteichoic acid synthesis (n=24), linked, glucose substituted (rxn10305_c0), EC 2.4.1.52
   24 UDP-glucose + Anteisopentadecanoyllipoteichoic acid (n=24), linked, unsubstituted <-> 24 UDP + Anteisopentadecanoyllipoteichoic acid (n=24), linked, glucose substituted  (cytosol)
   Genes: EMQU_RS04555

171. citrate oxaloacetate-lyase (forming acetate from the pro-S carboxymethyl group of citrate) (rxn00265_c0), EC 4.1.3.6
   Citrate <-> Acetate + Oxaloacetate  (cytosol)
   Genes: EMQU_RS08720 or EMQU_RS08715 or EMQU_RS08725

172. 3-Oxooctodecanoyl-ACP:malonyl-[acyl-carrier-protein] C-acyltransferase (decarboxylating) (rxn05460_c0), EC 2.3.1.0
   hexadecanoyl-acp + Malonyl-acyl-carrierprotein- -> CO2 + ACP + 3-Oxooctodecanoyl-ACP  (cytosol)
   Genes: EMQU_RS04715 and EMQU_RS04695

173. 3-Hydroxyoctodecanoyl-ACP:NADP+ oxidoreductase (rxn05461_c0), EC 1.1.1.0
   NADPH + H+ + 3-Oxooctodecanoyl-ACP <-> NADP + 3-Hydroxyoctodecanoyl-ACP  (cytosol)
   Genes: EMQU_RS04710 and EMQU_RS00740

174. isopentadecanoyl-lipoteichoic acid synthesis (n=24), linked, N-acetylglucosamine substituted (rxn10313_c0), EC 2.7.8.-
   24 UDP-N-acetylglucosamine + Isopentadecanoyllipoteichoic acid (n=24), linked, unsubstituted <-> 24 UDP + Isopentadecanoyllipoteichoic acid (n=24), linked, N-acetyl-D-glucosamine  (cytosol)
   Genes: EMQU_RS04340

175. rxn04132 (rxn04132_c0)
   H2O + 5-Hydroxyisourate -> CO2 + H+ + (R)-Allantoin  (cytosol)

176. anteisopentadecanoyl-lipoteichoic acid synthesis (n=24), unlinked, D-alanine substituted (rxn10323_c0)
   24 ATP + 24 D-Alanine + Anteisopentadecanoyllipoteichoic acid (n=24), linked, unsubstituted -> 24 PPi + 24 AMP + 47 H+ + Anteisopentadecanoyllipoteichoic acid (n=24), linked, D-alanine substituted  (cytosol)
   Genes: EMQU_RS03665

177. D-mannose-6-phosphate aldose-ketose-isomerase (rxn00559_c0), EC 5.3.1.8
   D-mannose-6-phosphate <-> D-fructose-6-phosphate  (cytosol)
   Genes: EMQU_RS11595

178. ATP:D-fructose 6-phosphotransferase (rxn00547_c0), EC 2.7.1.1, 2.7.1.4
   ATP + D-Fructose <-> ADP + H+ + D-fructose-6-phosphate  (cytosol)
   Genes: EMQU_RS12950

179. D-glucose-6-phosphate aldose-ketose-isomerase (rxn00558_c0), EC 5.3.1.9
   D-glucose-6-phosphate <-> D-fructose-6-phosphate  (cytosol)
   Genes: EMQU_RS08640

180. FACOAL140(ISO) (rxn05247_c0), EC 6.2.1.3
   ATP + CoA + fa1 -> PPi + AMP + fa1coa  (cytosol)
   Genes: EMQU_RS06920

181. isotetradecanoyl-lipoteichoic acid synthesis (n=24), linked, glucose substituted (rxn10303_c0), EC 2.4.1.52
   24 UDP-glucose + Isotetradecanoyllipoteichoic acid (n=24), linked, unsubstituted <-> 24 UDP + Isotetradecanoyllipoteichoic acid (n=24), linked, glucose substituted  (cytosol)
   Genes: EMQU_RS04555

182. beta-glucosidase (methyl-alpha-D-glucoside) (rxn09978_c0), EC 3.2.1.21
   H2O + alpha-Methyl-D-glucoside <-> D-Glucose + Methanol  (cytosol)
   Genes: EMQU_RS02990 and EMQU_RS05135 and EMQU_RS10600

183. D-glucose aldose-ketose-isomerase (rxn00223_c0), EC 5.3.1.5
   D-Glucose <-> D-Fructose  (cytosol)
   Genes: EMQU_RS13765

184. beta-glucosidase (rxn09979_c0), EC 3.2.1.21
   H2O + beta-Methylglucoside <-> D-Glucose + Methanol  (cytosol)
   Genes: EMQU_RS02990 and EMQU_RS05135 and EMQU_RS10600

185. 4-methyl-trans-pent-2-enoyl-ACP:NAD+ oxidoreductase (A-specific) (rxn05445_c0), EC 1.3.1.0
   NADH + H+ + 4-methyl-trans-pent-2-enoyl-ACP -> NAD + 4-methyl-pentanoyl-ACP  (cytosol)
   Genes: EMQU_RS06230

186. 4-methyl-pentanoyl-ACP:malonyl-[acyl-carrier-protein] C-acyltransferase (decarboxylating) (rxn05413_c0), EC 2.3.1.0
   Malonyl-acyl-carrierprotein- + 4-methyl-pentanoyl-ACP -> CO2 + ACP + 6-methyl-3-oxo-heptanoyl-ACP  (cytosol)
   Genes: EMQU_RS04715 and EMQU_RS04695

187. 6-methyl-3-oxo-heptanoyl-ACP:NADP+ oxidoreductase (rxn05414_c0), EC 1.1.1.0
   NADPH + H+ + 6-methyl-3-oxo-heptanoyl-ACP <-> NADP + 6-methyl-3-hydroxy-heptanoyl-ACP  (cytosol)
   Genes: EMQU_RS04710 and EMQU_RS00740

188. 12-methyl-trans-tridec-2-enoyl-ACP:NAD+ oxidoreductase (A-specific) (rxn05449_c0), EC 1.3.1.0
   NADH + H+ + 12-methyl-trans-tridec-2-enoyl-ACP -> NAD + 12-methyl-tridecanoyl-ACP  (cytosol)
   Genes: EMQU_RS06230

189. 12-methyl-tridecanoyl-ACP:malonyl-[acyl-carrier-protein] C-acyltransferase (decarboxylating) (rxn05429_c0), EC 2.3.1.0
   Malonyl-acyl-carrierprotein- + 12-methyl-tridecanoyl-ACP -> CO2 + ACP + 14-methyl-3-oxo-pentadecanoyl-ACP  (cytosol)
   Genes: EMQU_RS04715 and EMQU_RS04695

190. 14-methyl-3-oxo-pentadecanoyl-ACP:NADP+ oxidoreductase (rxn05430_c0), EC 1.1.1.0
   NADPH + H+ + 14-methyl-3-oxo-pentadecanoyl-ACP <-> NADP + 14-methyl-3-hydroxy-pentadecanoyl-ACP  (cytosol)
   Genes: EMQU_RS04710 and EMQU_RS00740

191. glycerol-3-phosphate: acyl-coa acyltransferase (16:0) (rxn10202_c0), EC 2.3.1.15
   H+ + Glycerol-3-phosphate + Palmitoyl-CoA -> CoA + 1-hexadecanoyl-sn-glycerol 3-phosphate  (cytosol)
   Genes: EMQU_RS00595 and EMQU_RS05525

192. palmitoyl-1-acylglycerol-3-phosphate O-acyltransferase (rxn10211_c0), EC 2.3.1.51
   Palmitoyl-CoA + 1-hexadecanoyl-sn-glycerol 3-phosphate -> CoA + 1,2-dihexadecanoyl-sn-glycerol 3-phosphate  (cytosol)
   Genes: EMQU_RS12555

193. FACOAL170(ISO) (rxn05252_c0), EC 6.2.1.3
   ATP + CoA + fa11 -> PPi + AMP + fa11coa  (cytosol)
   Genes: EMQU_RS06920

194. isohexadecanoyl-lipoteichoic acid synthesis (n=24), linked, glucose substituted (rxn10306_c0), EC 2.4.1.52
   24 UDP-glucose + Isohexadecanoyllipoteichoic acid (n=24), linked, unsubstituted <-> 24 UDP + Isohexadecanoyllipoteichoic acid (n=24), linked, glucose substituted  (cytosol)
   Genes: EMQU_RS04555

195. FACOAL150(ISO) (rxn05249_c0), EC 6.2.1.3
   ATP + CoA + fa3 -> PPi + AMP + fa3coa  (cytosol)
   Genes: EMQU_RS06920

196. Dihydrolipoamide:NAD+ oxidoreductase (rxn01241_c0), EC 1.8.1.4
   NAD + Dihydrolipoamide <-> NADH + H+ + Lipoamide  (cytosol)
   Genes: EMQU_RS05860

197. isohexadecanoyl-lipoteichoic acid synthesis (n=24), linked, N-acetylglucosamine substituted (rxn10315_c0), EC 2.7.8.-
   24 UDP-N-acetylglucosamine + Isohexadecanoyllipoteichoic acid (n=24), linked, unsubstituted <-> 24 UDP + Isohexadecanoyllipoteichoic acid (n=24), linked, N-acetyl-D-glucosamine  (cytosol)
   Genes: EMQU_RS04340

198. 6-phospho-beta-D-glucosyl-(1->4)-D-glucose 6-phosphoglucohydrolase (rxn00608_c0), EC 3.2.1.86
   H2O + cellobiose 6-phoshate -> D-Glucose + D-glucose-6-phosphate  (cytosol)
   Genes: EMQU_RS01260 and EMQU_RS00120 and EMQU_RS09410 and EMQU_RS10665 and EMQU_RS09415 and EMQU_RS01475 and EMQU_RS02990 and EMQU_RS02330

199. 8-methyl-trans-non-2-enoyl-ACP:NAD+ oxidoreductase (A-specific) (rxn05447_c0), EC 1.3.1.0
   NADH + H+ + 8-methyl-trans-non-2-enoyl-ACP -> NAD + 8-methyl-nonanoyl-ACP  (cytosol)
   Genes: EMQU_RS06230

200. 8-methyl-nonanoyl-ACP:malonyl-[acyl-carrier-protein] C-acyltransferase (decarboxylating) (rxn05421_c0), EC 2.3.1.0
   Malonyl-acyl-carrierprotein- + 8-methyl-nonanoyl-ACP -> CO2 + ACP + 10-methyl-3-oxo-undecanoyl-ACP  (cytosol)
   Genes: EMQU_RS04715 and EMQU_RS04695

201. 10-methyl-3-oxo-undecanoyl-ACP:NADP+ oxidoreductase (rxn05422_c0), EC 1.1.1.0
   NADPH + H+ + 10-methyl-3-oxo-undecanoyl-ACP <-> NADP + 10-methyl-3-hydroxy-undecanoyl-ACP  (cytosol)
   Genes: EMQU_RS04710 and EMQU_RS00740

202. rxn04133 (rxn04133_c0)
   H2O + 5-Hydroxyisourate -> CO2 + H+ + Allantoin  (cytosol)

203. myristoyl-lipoteichoic acid synthesis (n=24), linked, N-acetylglucosamine substituted (rxn10308_c0), EC 2.7.8.-
   24 UDP-N-acetylglucosamine + Myristoyllipoteichoic acid (n=24), linked, unsubstituted <-> 24 UDP + Myristoyllipoteichoic acid (n=24), linked, N-acetyl-D-glucosamine  (cytosol)
   Genes: EMQU_RS04340

204. Cystathionine L-homocysteine-lyase (deaminating) (rxn00950_c0), EC 4.4.1.8
   H2O + Cystathionine -> NH3 + Pyruvate + Homocysteine  (cytosol)
   Genes: EMQU_RS03315

205. trans-Octodec-2-enoyl-ACP:NAD+ oxidoreductase (A-specific) (rxn05464_c0), EC 1.3.1.0
   NADH + H+ + trans-Octodec-2-enoyl-ACP -> NAD + Octodecanoyl-ACP  (cytosol)
   Genes: EMQU_RS06230

206. isotetradecanoyl-lipoteichoic acid synthesis (n=24), linked, N-acetylglucosamine substituted (rxn10312_c0), EC 2.7.8.-
   24 UDP-N-acetylglucosamine + Isotetradecanoyllipoteichoic acid (n=24), linked, unsubstituted <-> 24 UDP + Isotetradecanoyllipoteichoic acid (n=24), linked, N-acetyl-D-glucosamine  (cytosol)
   Genes: EMQU_RS04340

207. (S)-2-methylbutanoyl-CoA:oxygen 2,3-oxidoreductase (rxn02268_c0), EC 1.3.99.2
   2 H2O + 2 Tiglyl-CoA -> O2 + 2 2-Methylbutyryl-CoA  (cytosol)

208. CDP-glycerol:poly(glycerophosphate) glycerophosphotransferase (rxn10192_c0), EC 2.7.8.12
   45 CDPglycerol + N-Acetyl-beta-D-mannosaminyl-1,4-N-acetyl-D- glucosaminyldiphosphoundecaprenol -> 45 CMP + 45 H+ + Prenol-45n teichoic acid  (cytosol)

209. Poly(glycerol-phosphate) alpha-glucosyltransferase (rxn10193_c0), EC 2.4.1.52
   45 UDP-glucose + Prenol-45n teichoic acid <-> 45 UDP + Prenol-45n teichoic acid-glucose substituted  (cytosol)
   Genes: EMQU_RS04555

210. D-alanine-poly(phosphoribitol) ligase (rxn10191_c0), EC 6.1.1.13
   45 ATP + 45 D-Alanine + Prenol-45n teichoic acid -> 45 PPi + 45 AMP + 90 H+ + Prenol-45n teichoic acid-alanine substituted  (cytosol)
   Genes: EMQU_RS03655 and EMQU_RS03660 and EMQU_RS03650 and EMQU_RS03665

211. stearoyl-UDP-glucosyltransferase (monoglucosyl) (rxn10282_c0)
   UDP-glucose + 1,2-Diacyl-sn-glycerol dioctadecanoyl -> UDP + Monoglucosyl-1,2 distearoylglycerol  (cytosol)

212. stearoyl-UDP-glucosyltransferase (diglucosyl) (rxn10273_c0)
   UDP-glucose + Monoglucosyl-1,2 distearoylglycerol -> UDP + Diglucosyl-1,2 distearoylglycerol  (cytosol)

213. stearoyl-lipoteichoic acid synthesis (n=24), linked, unsubstituted (rxn10291_c0), EC 2.7.8.12
   24 CDPglycerol + Diglucosyl-1,2 distearoylglycerol -> 24 CMP + 24 H+ + Stearoyllipoteichoic acid (n=24), linked, unsubstituted  (cytosol)

214. stearoyl-lipoteichoic acid synthesis (n=24), linked, N-acetylglucosamine substituted (rxn10309_c0), EC 2.7.8.-
   24 UDP-N-acetylglucosamine + Stearoyllipoteichoic acid (n=24), linked, unsubstituted <-> 24 UDP + Stearoyllipoteichoic acid (n=24), linked, N-acetyl-D-glucosamine  (cytosol)
   Genes: EMQU_RS04340

215. stearoyl-lipoteichoic acid synthesis (n=24), linked, glucose substituted (rxn10300_c0), EC 2.4.1.52
   24 UDP-glucose + Stearoyllipoteichoic acid (n=24), linked, unsubstituted <-> 24 UDP + Stearoyllipoteichoic acid (n=24), linked, glucose substituted  (cytosol)
   Genes: EMQU_RS04555

216. stearoyl-lipoteichoic acid synthesis (n=24), unlinked, D-alanine substituted (rxn10318_c0)
   24 ATP + 24 D-Alanine + Stearoyllipoteichoic acid (n=24), linked, unsubstituted -> 24 PPi + 24 AMP + 48 H+ + Stearoyllipoteichoic acid (n=24), linked, D-alanine substituted  (cytosol)
   Genes: EMQU_RS03665

217. anteisoheptadecanoyl-UDP-glucosyltransferase (monoglucosyl) (rxn10284_c0)
   UDP-glucose + 1,2-Dianteisoheptadecanoyl-sn-glycerol -> UDP + Monoglucosyl-1,2 dianteisoheptadecanoylglycerol  (cytosol)

218. anteisoheptadecanoyl-UDP-glucosyltransferase (diglucosyl) (rxn10275_c0)
   UDP-glucose + Monoglucosyl-1,2 dianteisoheptadecanoylglycerol -> UDP + Diglucosyl-1,2 dianteisoheptadecanoylglycerol  (cytosol)

219. anteisoheptadecanoyl-lipoteichoic acid synthesis (n=24), linked, unsubstituted (rxn10293_c0), EC 2.7.8.12
   24 CDPglycerol + Diglucosyl-1,2 dianteisoheptadecanoylglycerol -> 24 CMP + 24 H+ + Anteisoheptadecanoyllipoteichoic acid (n=24), linked, unsubstituted  (cytosol)

220. anteisoheptadecanoyl-lipoteichoic acid synthesis (n=24), linked, N-acetylglucosamine substituted (rxn10311_c0), EC 2.7.8.-
   24 UDP-N-acetylglucosamine + Anteisoheptadecanoyllipoteichoic acid (n=24), linked, unsubstituted <-> 24 UDP + Anteisoheptadecanoyllipoteichoic acid (n=24), linked, N-acetyl-D-glucosamine  (cytosol)
   Genes: EMQU_RS04340

221. anteisoheptadecanoyl-lipoteichoic acid synthesis (n=24), linked, glucose substituted (rxn10302_c0), EC 2.4.1.52
   24 UDP-glucose + Anteisoheptadecanoyllipoteichoic acid (n=24), linked, unsubstituted <-> 24 UDP + Anteisoheptadecanoyllipoteichoic acid (n=24), linked, glucose substituted  (cytosol)
   Genes: EMQU_RS04555

222. anteisoheptadecanoyl-lipoteichoic acid synthesis (n=24), unlinked, D-alanine substituted (rxn10320_c0)
   24 ATP + 24 D-Alanine + Anteisoheptadecanoyllipoteichoic acid (n=24), linked, unsubstituted -> 24 PPi + 24 AMP + 48 H+ + Anteisoheptadecanoyllipoteichoic acid (n=24), linked, D-alanine substituted  (cytosol)
   Genes: EMQU_RS03665

223. 2-octaprenyl-6-methoxyphenol hydroxylase (rxn12224_c0)
   O2 + 2-Octaprenyl-6-methoxyphenol -> H2O + 2-Octaprenyl-6-methoxy-1,4-benzoquinone  (cytosol)

224. isoheptadecanoyl-UDP-glucosyltransferase (monoglucosyl) (rxn10283_c0)
   UDP-glucose + 1,2-Diisoheptadecanoyl-sn-glycerol -> UDP + Monoglucosyl-1,2 diisoheptadecanoylglycerol  (cytosol)

225. isoheptadecanoyl-UDP-glucosyltransferase (diglucosyl) (rxn10274_c0)
   UDP-glucose + Monoglucosyl-1,2 diisoheptadecanoylglycerol -> UDP + Diglucosyl-1,2 diisoheptadecanoylglycerol  (cytosol)

226. isoheptadecanoyl-lipoteichoic acid synthesis (n=24), linked, unsubstituted (rxn10292_c0), EC 2.7.8.12
   24 CDPglycerol + Diglucosyl-1,2 diisoheptadecanoylglycerol -> 24 CMP + 24 H+ + Isoheptadecanoyllipoteichoic acid (n=24), linked, unsubstituted  (cytosol)

227. isoheptadecanoyl-lipoteichoic acid synthesis (n=24), linked, N-acetylglucosamine substituted (rxn10310_c0), EC 2.7.8.-
   24 UDP-N-acetylglucosamine + Isoheptadecanoyllipoteichoic acid (n=24), linked, unsubstituted <-> 24 UDP + Isoheptadecanoyllipoteichoic acid (n=24), linked, N-acetyl-D-glucosamine  (cytosol)
   Genes: EMQU_RS04340

228. isoheptadecanoyl-lipoteichoic acid synthesis (n=24), linked, glucose substituted (rxn10301_c0), EC 2.4.1.52
   24 UDP-glucose + Isoheptadecanoyllipoteichoic acid (n=24), linked, unsubstituted <-> 24 UDP + Isoheptadecanoyllipoteichoic acid (n=24), linked, glucose substituted  (cytosol)
   Genes: EMQU_RS04555

229. isoheptadecanoyl-lipoteichoic acid synthesis (n=24), unlinked, D-alanine substituted (rxn10319_c0)
   24 ATP + 24 D-Alanine + Isoheptadecanoyllipoteichoic acid (n=24), linked, unsubstituted -> 24 PPi + 24 AMP + 48 H+ + Isoheptadecanoyllipoteichoic acid (n=24), linked, D-alanine substituted  (cytosol)
   Genes: EMQU_RS03665

230. Adenosine 3',5'-bisphosphate 3'-phosphohydrolase (rxn00137_c0), EC 3.1.3.7
   H2O + Adenosine 3-5-bisphosphate -> Phosphate + AMP  (cytosol)

231. rxn12008 (rxn12008_c0), EC 2.5.1.-
   Isopentenyldiphosphate + all-trans-Heptaprenyl diphosphate -> PPi + H+ + Farnesylfarnesylgeraniol  (cytosol)

232. TECA4S (rxn10197_c0)
   H2O + 30 UDP-glucose + 30 UDP-N-acetyl-D-galactosamine -> 30 UDP + 30 H+ + 30 UMP + tcam  (cytosol)

233. 2-Deoxyuridine,2-oxoglutarate:oxygen oxidoreductase (2'-hydroxylating) (rxn01369_c0), EC 1.14.11.3
   CO2 + Succinate + Uridine -> O2 + 2-Oxoglutarate + Deoxyuridine  (cytosol)

234. peptide-methionine:thioredoxin-disulfide S-oxidoreductase (rxn07438_c0), EC 1.8.4.12
   H2O + trdox + Peptide-L-methionine <-> trdrd + Peptide-L-methionine (R)-S-oxide  (cytosol)
   Genes: EMQU_RS00805

235. hydrogen peroxide reductase (thioredoxin) (rxn09296_c0), EC 1.11.1.-
   H2O2 + trdrd -> 2 H2O + trdox  (cytosol)
   Genes: EMQU_RS09980